One subsystem of m1GEM (ssbio/Alveolar-Macrophage), a genome-scale metabolic model of Homo sapiens: 20 reactions and 11 genes.

1. MAR02190, EC 2.3.1.199
   H+ + malonyl-CoA + palmitoyl-CoA => 3-oxooctadecanoyl-CoA + CO2 + CoA  (cytosol)
   Genes: ELOVL5 or ELOVL1 or ELOVL4 or ELOVL6 or ELOVL2
   Evidence: PMID 16564093, 19505953, 17583696, 12032166, 11567032

2. 3-hydroxyoctadecanoyl-CoA:NADP+ oxidoreductase, EC 1.1.1.330
   3-oxooctadecanoyl-CoA + H+ + NADPH => 3-hydroxyoctadecanoyl-CoA + NADP+  (cytosol)
   Genes: HSD17B12
   Evidence: PMID 10479480, 12482854

3. MAR02193, EC 4.2.1.134
   3-hydroxyoctadecanoyl-CoA => (2E)-octadecenoyl-CoA + H2O  (cytosol)
   Genes: HACD3 or HIGD2A or HACD1 or HACD2
   Evidence: PMID 16564093, 4379659

4. octadecanoyl-CoA:NADP+ trans-2-oxidoreductase, EC 1.3.1.93
   (2E)-octadecenoyl-CoA + H+ + NADPH => NADP+ + stearoyl-CoA  (cytosol)
   Genes: TECR
   Evidence: PMID 12482854, 10479480

5. MAR02201, EC 2.3.1.199
   H+ + malonyl-CoA + stearoyl-CoA => 3-oxoeicosanoyl-CoA + CO2 + CoA  (cytosol)
   Genes: ELOVL5 or ELOVL1 or ELOVL4 or ELOVL6 or ELOVL2
   Evidence: PMID 10479480

6. MAR02202, EC 1.1.1.330
   3-oxoeicosanoyl-CoA + H+ + NADPH => 3-hydroxyeicosanoyl-CoA + NADP+  (cytosol)
   Genes: HSD17B12
   Evidence: PMID 10479480

7. MAR02203, EC 4.2.1.134
   3-hydroxyeicosanoyl-CoA => (2E)-eicosenoyl-CoA + H2O  (cytosol)
   Genes: HACD3 or HIGD2A or HACD1 or HACD2
   Evidence: PMID 10479480

8. MAR02204, EC 1.3.1.93
   (2E)-eicosenoyl-CoA + H+ + NADPH => eicosanoyl-CoA + NADP+  (cytosol)
   Genes: TECR
   Evidence: PMID 10479480

9. MAR02205, EC 2.3.1.199
   eicosanoyl-CoA + H+ + malonyl-CoA => 3-oxodocosanoyl-CoA + CO2 + CoA  (cytosol)
   Genes: ELOVL5 or ELOVL1 or ELOVL4 or ELOVL6 or ELOVL2
   Evidence: PMID 10479480, 19826053

10. MAR02208, EC 1.1.1.330
   3-oxodocosanoyl-CoA + H+ + NADPH => 3-hydroxydocosanoyl-CoA + NADP+  (cytosol)
   Genes: HSD17B12
   Evidence: PMID 10479480

11. MAR02209, EC 4.2.1.134
   3-hydroxydocosanoyl-CoA => (2E)-docosenoyl-CoA + H2O  (cytosol)
   Genes: HACD3 or HIGD2A or HACD1 or HACD2
   Evidence: PMID 10479480

12. MAR02210, EC 1.3.1.93
   (2E)-docosenoyl-CoA + H+ + NADPH => docosanoyl-CoA + NADP+  (cytosol)
   Genes: TECR
   Evidence: PMID 10479480

13. MAR02211, EC 2.3.1.199
   docosanoyl-CoA + H+ + malonyl-CoA => 3-oxotetracosanoyl-CoA + CO2 + CoA  (cytosol)
   Genes: ELOVL5 or ELOVL1 or ELOVL4 or ELOVL6 or ELOVL2
   Evidence: PMID 10479480

14. MAR02212, EC 1.1.1.330
   3-oxotetracosanoyl-CoA + H+ + NADPH => 3-hydroxytetracosanoyl-CoA + NADP+  (cytosol)
   Genes: HSD17B12
   Evidence: PMID 10479480

15. MAR02213, EC 4.2.1.134
   3-hydroxytetracosanoyl-CoA => (2E)-tetracosenoyl-CoA + H2O  (cytosol)
   Genes: HACD3 or HIGD2A or HACD1 or HACD2
   Evidence: PMID 10479480

16. MAR02214, EC 1.3.1.93
   (2E)-tetracosenoyl-CoA + H+ + NADPH => NADP+ + tetracosanoyl-CoA  (cytosol)
   Genes: TECR
   Evidence: PMID 10479480

17. MAR02215, EC 2.3.1.199
   H+ + malonyl-CoA + tetracosanoyl-CoA => 3-oxohexacosanoyl-CoA + CO2 + CoA  (cytosol)
   Genes: ELOVL5 or ELOVL1 or ELOVL4 or ELOVL6 or ELOVL2
   Evidence: PMID 18728184, 16036915

18. MAR02217, EC 1.1.1.330
   3-oxohexacosanoyl-CoA + H+ + NADPH => 3-hydroxyhexacosanoyl-CoA + NADP+  (cytosol)
   Genes: HSD17B12

19. MAR02218, EC 4.2.1.134
   3-hydroxyhexacosanoyl-CoA => (2E)-hexacosenoyl-CoA + H2O  (cytosol)
   Genes: HACD3 or HIGD2A or HACD1 or HACD2

20. MAR02219, EC 1.3.1.93
   (2E)-hexacosenoyl-CoA + H+ + NADPH => hexacosanoyl-CoA + NADP+  (cytosol)
   Genes: TECR

Subsystem: Fatty acid elongation (even-chain)